Cardiolipin Biosynthesis CL(14:0/22:5(7Z,10Z,13Z,16Z,19Z)/18:0/18:0) (SMP0221181)

Organism: Homo sapiens
Category: Metabolite Pathway / Metabolic

Summary
Cardiolipin (CL) is an important component of the inner mitochondrial membrane where it constitutes about 20% of the total lipid composition. It is essential for the optimal function of numerous enzymes that are involved in mitochondrial energy metabolism (Wikipedia). Cardiolipin biosynthesis occurs mainly in the mitochondria, but there also exists an alternative synthesis route for CDP-diacylglycerol that takes place in the endoplasmic reticulum. This second route may supplement this pathway. All membrane-localized enzymes are coloured dark green in the image. First, dihydroxyacetone phosphate (or glycerone phosphate) from glycolysis is used by the cytosolic enzyme glycerol-3-phosphate dehydrogenase [NAD(+)] to synthesize sn-glycerol 3-phosphate. Second, the mitochondrial outer membrane enzyme glycerol-3-phosphate acyltransferase esterifies an acyl-group to the sn-1 position of sn-glycerol 3-phosphate to form 1-acyl-sn-glycerol 3-phosphate (lysophosphatidic acid or LPA). Third, the enzyme 1-acyl-sn-glycerol-3-phosphate acyltransferase converts LPA into phosphatidic acid (PA or 1,2-diacyl-sn-glycerol 3-phosphate) by esterifying an acyl-group to the sn-2 position of the glycerol backbone. PA is then transferred to the inner mitochondrial membrane to continue cardiolipin synthesis. Fourth, magnesium-dependent phosphatidate cytidylyltransferase catalyzes the conversion of PA into CDP-diacylglycerol. Fifth, CDP-diacylglycerol--glycerol-3-phosphate 3-phosphatidyltransferase synthesizes phosphatidylglycerophosphate (PGP). Sixth, phosphatidylglycerophosphatase and protein-tyrosine phosphatase dephosphorylates PGP to form phosphatidylglycerol (PG). Last, cardiolipin synthase catalyzes the synthesis of cardiolipin by transferring a phosphatidyl group from a second CDP-diacylglycerol to PG. It requires a divalent metal cation cofactor.

Reactions among these elements
1. Dihydroxyacetone phosphate + NADH => Glycerol 3-phosphate + NAD; enzyme: Glycerol-3-phosphate dehydrogenase [NAD(+)], cytoplasmic (GPD1)
2. CDP-DG(14:0/18:1(9Z)) + Glycerol 3-phosphate => PGP(14:0/18:1(9Z)) + Cytidine monophosphate; enzyme: CDP-diacylglycerol--glycerol-3-phosphate 3-phosphatidyltransferase, mitochondrial
3. Tetradecanoyl-CoA  + Glycerol 3-phosphate => Coenzyme A + LysoPA(14:0/0:0); enzyme: Glycerol-3-phosphate acyltransferase (GPAM), glycerol-3-phosphate acyltransferase
4. LysoPA(14:0/0:0) + Oleoyl-CoA => Coenzyme A + PA(14:0/18:1(9Z)); enzyme: 1-Acyl-sn-glycerol-3-phosphate acyltransferase epsilon

Proteins
Glycerol-3-phosphate dehydrogenase [NAD(+)], cytoplasmic (GPD1, P21695); 1-Acyl-sn-glycerol-3-phosphate acyltransferase epsilon (AGPAT5, Q9NUQ2); Phosphatidate cytidylyltransferase 2 (CDS2, O95674); CDP-diacylglycerol--glycerol-3-phosphate 3-phosphatidyltransferase, mitochondrial (PGS1, Q32NB8); Phosphatidylglycerophosphatase and protein-tyrosine phosphatase 1 (PTPMT1, Q8WUK0); Cardiolipin synthase (CRLS1, Q9UJA2); Glycerol-3-phosphate acyltransferase

Genes in the diagram
GPAM

Metabolites
CDP-DG(14:0/18:1(9Z)); Coenzyme A; Cytidine monophosphate; Cytidine triphosphate; Dihydroxyacetone phosphate; Glycerol 3-phosphate; Hydrogen Ion; LysoPA(14:0/0:0); NAD; NADH; Oleoyl-CoA; PA(14:0/18:1(9Z)); PG(16:0/16:0); PGP(14:0/18:1(9Z)); Phosphate; Pyrophosphate; Tetradecanoyl-CoA ; Water

References
PMID 16678169, PMID 21173190, PMID 22409430, PMID 16460752, PMID 24549054, PMID 7772607, PMID 14702039, PMID 17974005